EMBL GEMs Merdibacter massiliensis Marseille P3254: Arginine and proline metabolism
Organism: Merdibacter massiliensis Marseille P3254
14 reactions and 13 genes.
The model file names no subsystems; reactions are grouped by the subsystem or pathway that their identifiers have in BiGG, VMH, KEGG or MetaCyc, so a group may be only a fragment of its pathway.

1. Acetylornithine transaminase (ACOTA), EC 2.6.1.11
   N2-Acetyl-L-ornithine + 2-Oxoglutarate <=> N-Acetyl-L-glutamate 5-semialdehyde + L-Glutamate  (cytosol)
   Genes: WP_075877307.1

2. N-acetyl-g-glutamyl-phosphate reductase (AGPR), EC 1.2.1.38
   N-Acetyl-L-glutamate 5-semialdehyde + NADP+ + Phosphate <=> N-Acetyl-L-glutamyl 5-phosphate + H+ + NADPH  (cytosol)
   Genes: WP_075877304.1

3. N-acetylglutamate synthase (ACGS), EC 2.3.1.1
   Acetyl-CoA + L-Glutamate => N-Acetyl-L-glutamate + CoA + H+  (cytosol)
   Genes: WP_075877305.1

4. Acetylglutamate kinase (ACGK), EC 2.7.2.8
   N-Acetyl-L-glutamate + ATP => N-Acetyl-L-glutamyl 5-phosphate + ADP  (cytosol)
   Genes: WP_075877306.1

5. Glutamate 5-kinase (GLU5K), EC 2.7.2.11
   ATP + L-Glutamate => ADP + L-Glutamate 5-phosphate  (cytosol)
   Genes: WP_075877959.1

6. Glutamate-5-semialdehyde dehydrogenase (G5SD), EC 1.2.1.41
   L-Glutamate 5-phosphate + H+ + NADPH => L-Glutamate 5-semialdehyde + NADP+ + Phosphate  (cytosol)
   Genes: WP_075877958.1

7. L-glutamate 5-semialdehyde dehydratase (spontaneous) (G5SADs)
   L-Glutamate 5-semialdehyde => 1-Pyrroline-5-carboxylate + H+ + H2O  (cytosol)
   Genes: none (spontaneous)

8. Pyrroline-5-carboxylate reductase (P5CR), EC 1.5.1.2
   1-Pyrroline-5-carboxylate + 2 H+ + NADPH => NADP+ + L-Proline  (cytosol)
   Genes: WP_075876374.1

9. Pyrroline-5-carboxylate reductase(nadh) (P5CRx), EC 1.5.99.8
   1-Pyrroline-5-carboxylate + 2 H+ + NADH => NAD+ + L-Proline  (cytosol)
   Genes: WP_075876374.1

10. Carbamoyl-phosphate synthase (glutamine-hydrolysing) (CBPS), EC 6.3.5.5
   2 ATP + L-Glutamine + H2O + Bicarbonate => 2 ADP + Carbamoyl phosphate + L-Glutamate + 2 H+ + Phosphate  (cytosol)
   Genes: WP_075877091.1 or (WP_075877738.1 and WP_075877739.1)

11. Ornithine carbamoyltransferase (OCBT), EC 2.1.3.3
   Carbamoyl phosphate + Ornithine <=> L-Citrulline + H+ + Phosphate  (cytosol)
   Genes: WP_075877308.1

12. Argininosuccinate synthase (ARGSS), EC 6.3.4.5
   L-Aspartate + ATP + L-Citrulline => AMP + N(omega)-(L-Arginino)succinate + H+ + Diphosphate  (cytosol)
   Genes: WP_075877302.1

13. Argininosuccinate lyase (ARGSL), EC 4.3.2.1
   N(omega)-(L-Arginino)succinate <=> L-Arginine + Fumarate  (cytosol)
   Genes: WP_075877303.1

14. Ornithine transaminase (ORNTA), EC 2.6.1.13
   2-Oxoglutarate + Ornithine => L-Glutamate + L-Glutamate 5-semialdehyde  (cytosol)
   Genes: WP_075877307.1